# Benzoate degradation - Rhodococcus sp. PAMC28705
KEGG pathway rhpm00362
Organism: Rhodococcus sp. PAMC28705 (Prokaryotes > Bacteria > Actinomycetota > Rhodococcus)
The steps and any description are KEGG's general ones. This genome's genes are matched to them by orthology.
Only part of this genome's gene assignments is listed here.
Class: Metabolism > Xenobiotics biodegradation and metabolism

[Reactions]
  4-Hydroxy-2-oxopentanoate => Acetaldehyde + Pyruvate. Acetaldehyde + Pyruvate <=> 4-Hydroxy-2-oxopentanoate (R00750, EC 4.1.3.39). Catalysed by 4-hydroxy 2-oxovalerate aldolase: dmpG (E5769_06570).
  Acetaldehyde <=> Acetyl-CoA. Acetaldehyde + CoA + NAD+ <=> Acetyl-CoA + NADH + H+ (R00228, EC 1.2.1.10). Catalysed by acetaldehyde dehydrogenase: E5769_06565.
  Acetoacetyl-CoA => Acetyl-CoA. 2 Acetyl-CoA <=> CoA + Acetoacetyl-CoA (R00238, EC 2.3.1.9). Catalysed by acetyl-CoA C-acetyltransferase: E5769_05845, E5769_18235.
